536232.3 (emmamglass/PATHGENN): Glycerophospholipid metabolism
Organism: Clostridium botulinum A2 str. Kyoto
22 reactions and 26 genes.
The model file names no subsystems; reactions are grouped by the subsystem or pathway that their identifiers have in BiGG, VMH, KEGG or MetaCyc, so a group may be only a fragment of its pathway.
The model names genes by KEGG entries, such as lbj:LBJ_1632. These are probably homologs, not this organism's own genes.

- ps_BS + H+ <-> Phosphatidylethanolamine + CO2 in the cytosol. Phsophatidyl-L-serine carboxy-lyase (EC 4.1.1.65), encoded by lbj:LBJ_1632 or lst:LSS_02669 or cby:CLM_0028 or lwl:FHG68_12300 or lbl:LBL_1850.
- H2O + Phosphatidylethanolamine <-> 1,2-diacyl-sn-glycerol 3-phosphate + H+ + Aminoethanol in the cytosol. Phosphatidylethanolamine phosphatidohydrolase (EC 3.1.4.4), encoded by nwr:E3U44_14995 or noc:Noc_1912 or tee:Tel_01060.
- Lecithin + H2O <-> Choline + H+ + 1,2-diacyl-sn-glycerol 3-phosphate in the cytosol. Phosphatidylcholine phosphatidohydrolase (EC 3.1.4.4), encoded by nwr:E3U44_14995 or noc:Noc_1912 or tee:Tel_01060.
- CTP + 1,2-diacyl-sn-glycerol 3-phosphate <-> PPi + CDP-diacylglycerol in the cytosol. CTP:phosphatidate cytidyltransferase (EC 2.7.7.41), encoded by cby:CLM_2723.
- CDP-diacylglycerol + Glycerol-3-phosphate <-> Phosphatidylglycerophosphate + CMP + H+ in the cytosol. CDPdiacylglycerol:sn-glycerol-3-phosphate 3-phosphatidyltransferase (EC 2.7.8.5), encoded by cba:CLB_2269 or hru:Halru_2656 or cby:CLM_1176.
- H2O + Phosphatidylglycerophosphate <-> Phosphate + Phosphatidylglycerol in the cytosol. Phosphatidylglycerophosphate phosphohydrolase (EC 3.1.3.27), encoded by pvo:PVOR_22114.
- 2 Phosphatidylglycerol <-> Cardiolipin + Glycerol in the cytosol. cardiolipin synthase (EC 2.7.8.-), encoded by cba:CLB_2615.
- Phosphatidylglycerol + H2O <-> H+ + Glycerol-3-phosphate + 1,2-Diacyl-sn-glycerol in the cytosol. Phosphatidylglycerol cholinephosphohydrolase (EC 3.1.4.3), encoded by cbo:CBO2632.
- FAD + Glycerol-3-phosphate <-> Glycerone-phosphate + FADH2 in the cytosol. RXN-6841 (EC 1.1.5.3, 1.1.99.5), encoded by dtn:DTL3_0443 or cby:CLM_1228 or cby:CLM_2451 or hhw:NCTC503_00362.
- NAD + Glycerol-3-phosphate <-> NADH + H+ + Glycerone-phosphate in the cytosol. 1.1.1.8-RXN (EC 1.1.1.94), encoded by cby:CLM_2823.
- NADP + Glycerol-3-phosphate <-> NADPH + H+ + Glycerone-phosphate in the cytosol. Glycerol-3-Phosphate Dehydrogenase (Nad(P)+)-(Nadp) (EC 1.1.1.94), encoded by cby:CLM_2823.
- CTP + Glycerol-3-phosphate <-> PPi + CDPglycerol in the cytosol. CTP:sn-glycerol-3-phosphate cytidylyltransferase (EC 2.7.7.39), no gene assigned.
- H2O + Phosphatidylethanolamine <-> Phosphoethanolamine + H+ + 1,2-Diacyl-sn-glycerol in the cytosol. Phosphatidylethanolamine Ethanolaminephosphohydrolase (EC 3.1.4.3), encoded by cbo:CBO2632.
- S-Adenosyl-L-methionine + Phosphatidylethanolamine <-> Phosphatidyl-N-methylethanolamine + S-Adenosyl-homocysteine + H+ in the cytosol. S-Adenosyl-L-methionine:phosphatidylethanolamine N-methyltransferase (EC 2.1.1.17), encoded by btc:CT43_CH4851.
- Phosphatidyl-N-dimethylethanolamine + S-Adenosyl-L-methionine <-> S-Adenosyl-homocysteine + H+ + Lecithin in the cytosol. S-Adenosyl-L-Methionine:Phosphatidyl-N-Dimethylethanolamine N-Methyltransferase (EC 2.1.1.71), encoded by btc:CT43_CH4851.
- S-Adenosyl-L-methionine + Phosphatidyl-N-methylethanolamine <-> S-Adenosyl-homocysteine + H+ + Phosphatidyl-N-dimethylethanolamine in the cytosol. Phosphatidyl-N-Methylethanolamine N-Methyltransferase (EC 2.1.1.71), encoded by btc:CT43_CH4851.
- L-1-Lysophosphatidylethanolamine + H2O <-> Glycerophosphoethanolamine + Carboxylic acid + H+ in the cytosol. L-2-Lysophosphatidylethanolamine aldehydohydrolase (EC 3.1.1.5), encoded by dal:Dalk_2094.
- L-2-Lysophosphatidylethanolamine + H2O <-> Carboxylic acid + H+ + Glycerophosphoethanolamine in the cytosol. 1-Acyl-sn-glycero-3-phosphoethanolamine aldehydohydrolase (EC 3.1.1.5), encoded by dal:Dalk_2094.
- 2-Lysolecithin + H2O <-> Carboxylic acid + H+ + Glycerophosphocholine in the cytosol. 2-Lysophosphatidylcholine Acylhydrolase (EC 3.1.1.5), encoded by dal:Dalk_2094.
- 3-Lysolecithin + H2O <-> Glycerophosphocholine + H+ + Fatty acid in the cytosol. 2-Acyl-sn-glycero-3-phosphocholine acylhydrolase (EC 3.1.1.5), encoded by dal:Dalk_2094.
- H2O + Glycerophosphocholine -> H+ + Glycerol-3-phosphate + Choline in the cytosol. Sn-Glycero-3-Phosphocholine Glycerophosphohydrolase (EC 3.1.4.2, 3.1.4.46), encoded by cby:CLM_3323 or cby:CLM_1343 or cby:CLM_3623 or bcf:bcf_13095.
- H2O + Glycerophosphoethanolamine -> H+ + Glycerol-3-phosphate + Aminoethanol in the cytosol. Glycerophosphodiester phosphodiesterase (Glycerophosphoethanolamine) (EC 3.1.4.2, 3.1.4.46), encoded by cby:CLM_3323 or cby:CLM_1343 or cby:CLM_3623 or bcf:bcf_13095.